# C5-Branched dibasic acid metabolism - Rhizobium etli bv. phaseoli IE4803
KEGG pathway rep00660
Organism: Rhizobium etli bv. phaseoli IE4803 (Prokaryotes > Bacteria > Alphaproteobacteria > Rhizobium)
Projected from a reference pathway through KEGG orthologs, so not all of it need apply to this organism.
Class: Metabolism > Carbohydrate metabolism

Isoleucine biosynthesis, pyruvate => 2-oxobutanoate (module M00535, partly present):
1) Pyruvate => (R)-2-Methylmalate. Reaction R07399. No gene is listed for this step.
2) (R)-2-Methylmalate <=> 2-Methylmaleate. (R)-2-Methylmalate <=> 2-Methylmaleate + H2O (R03896, EC 4.2.1.35). Catalysed by 3-isopropylmalate/(R)-2-methylmalate dehydratase large subunit: leuC (IE4803_CH04349); 3-isopropylmalate/(R)-2-methylmalate dehydratase small subunit: leuD (IE4803_CH04479).
3) 2-Methylmaleate <=> D-erythro-3-Methylmalate. 2-Methylmaleate + H2O <=> D-erythro-3-Methylmalate (R03898, EC 4.2.1.35). Catalysed by 3-isopropylmalate/(R)-2-methylmalate dehydratase large subunit: leuC; 3-isopropylmalate/(R)-2-methylmalate dehydratase small subunit: leuD.
4) D-erythro-3-Methylmalate <=> 2-Oxobutanoate. 2-Oxobutanoate + CO2 + NADH + H+ <=> D-erythro-3-Methylmalate + NAD+ (R00994, EC 1.1.1.85). Catalysed by 3-isopropylmalate dehydrogenase: leuB (IE4803_CH04481).

Further reactions:
- Pyruvate => Parapyruvate. Parapyruvate <=> 2 Pyruvate (R00008, EC 4.1.3.17). Catalysed by 4-hydroxy-4-methyl-2-oxoglutarate aldolase: IE4803_PD00621.
- Pyruvate => (S)-2-Acetolactate. (S)-2-Acetolactate + CO2 <=> 2 Pyruvate (R00226, EC 2.2.1.6). Catalysed by acetolactate synthase I/II/III large subunit: ilvI (IE4803_CH02924), IE4803_CH03106, IE4803_PC00281, IE4803_PD00272; acetolactate synthase I/III small subunit: ilvH (IE4803_CH02923).
- Itaconate <=> Itaconyl-CoA. ATP + Itaconate + CoA <=> ADP + Orthophosphate + Itaconyl-CoA (R02404, EC 6.2.1.5). Catalysed by succinyl-CoA synthetase alpha subunit: sucD (IE4803_CH04273); succinyl-CoA synthetase beta subunit: sucC (IE4803_CH04274).
